HOT1A3_5OrMore_nogap_model_SEED_model (wosnat/HOT1A3-model): Histidine metabolism
Organism: an organism or community that the file does not name
11 reactions and 11 genes.
The model file names no subsystems; reactions are grouped by the subsystem or pathway that their identifiers have in BiGG, VMH, KEGG or MetaCyc, so a group may be only a fragment of its pathway.

1. 5-Amino-2-oxopentanoate:2-oxoglutarate aminotransferase (rxn02320_c0), EC 2.6.1.9
   2-Oxoglutarate + L-histidinol-phosphate <-> L-Glutamate + imidazole acetol-phosphate  (cytosol_0)
   Genes: ACZ81_RS12715

2. N-Formimino-L-glutamate formiminohydrolase (rxn01639_c0), EC 3.5.3.8
   L-Glutamate + Formamide -> H2O + N-Formimino-L-glutamate  (cytosol_0)
   Genes: ACZ81_RS04155

3. 1 5 phospho D ribosyl ATP diphosphate phospho alpha D ribosyl transferase (rxn00789_c0), EC 2.4.2.17
   ATP + PRPP -> PPi + H+ + Phosphoribosyl-ATP  (cytosol_0)
   Genes: ACZ81_RS12705

4. L-Histidinol:NAD+ oxidoreductase (rxn02159_c0), EC 1.1.1.23
   NAD + L-Histidinol <-> NADH + H+ + L-Histidinal  (cytosol_0)
   Genes: ACZ81_RS12710

5. L-Histidinal:NAD+ oxidoreductase (rxn00863_c0), EC 1.1.1.23
   H2O + NAD + L-Histidinal -> NADH + 2 H+ + L-Histidine  (cytosol_0)
   Genes: ACZ81_RS12710

6. L histidine ammonia lyase urocanate forming (rxn00867_c0), EC 4.3.1.3
   L-Histidine -> NH3 + Urocanate  (cytosol_0)
   Genes: ACZ81_RS04175

7. 4,5-Dihydro-4-oxo-5-imidazolepropanoate hydro-lyase (rxn02085_c0), EC 4.2.1.49
   H+ + 4-Imidazolone-5-propanoate <-> H2O + Urocanate  (cytosol_0)
   Genes: ACZ81_RS04170

8. 1-(5-phospho-D-ribosyl)-AMP 1,6-hydrolase (rxn02835_c0), EC 3.5.4.19
   H2O + Phosphoribosyl-AMP <-> phosphoribosylformiminoaicar-phosphate  (cytosol_0)
   Genes: ACZ81_RS12740

9. N 5 Phospho D ribosylformimino 5 amino 1 5 phospho D ribosyl 4 imidazolecarboxamide ketol isomerase (rxn03175_c0), EC 5.3.1.16
   H+ + phosphoribosylformiminoaicar-phosphate <-> phosphoribulosylformimino-AICAR-phosphate  (cytosol_0)
   Genes: ACZ81_RS12730

10. Imidazole-glycerol-3-phosphate synthase (rxn03135_c0), EC 2.4.2.-, 4.1.3.-, 4.3.2.10
   L-Glutamine + phosphoribulosylformimino-AICAR-phosphate -> L-Glutamate + 2 H+ + D-erythro-imidazol-glycerol-phosphate + AICAR  (cytosol_0)
   Genes: ACZ81_RS12725 or ACZ81_RS12735

11. 4-imidazolone-5-propanoate amidohydrolase (rxn01642_c0), EC 3.5.2.7
   H2O + H+ + 4-Imidazolone-5-propanoate -> N-Formimino-L-glutamate  (cytosol_0)
   Genes: ACZ81_RS04160

Genes: ACZ81_RS12715, ACZ81_RS04175, ACZ81_RS12705, ACZ81_RS12710, ACZ81_RS12740, ACZ81_RS12730, ACZ81_RS04160, ACZ81_RS12725, ACZ81_RS12735, ACZ81_RS04155, ACZ81_RS04170